# Carbon fixation pathways in prokaryotes - Helicobacter cetorum MIT 99-5656
KEGG pathway hcm00720
Organism: Helicobacter cetorum MIT 99-5656 (Prokaryotes > Bacteria > Campylobacterota > Helicobacter)
The steps and any description are KEGG's general ones. This genome's genes are matched to them by orthology.
Class: Metabolism > Energy metabolism

Carbon fixation is an important pathway for autotrophs living in various environments. Plants and cyanobacteria fix CO2 as organic compounds using solar energy mainly by the reductive pentose phosphate cycle (also called Calvin cycle, Calvin-Benson cycle, or Calvin-Benson-Bassham cycle). There are, at least, five additional carbon fixation pathways known to exist in autotrophic bacteria and archaea, which differ in reducing compounds, energy source, and oxygen sensitivity of enzymes. (i) The reductive citric acid cycle (Arnon-Buchanan cycle) is found in microaerophiles and anaerobes, such as green sulfur bacteria. In one complete turn of this cycle, four molecules of CO2 are fixed by the enzymes that are sensitive to oxygen, resulting in the production of one molecule of oxaloacetate, which is itself an intermediate of the cycle. (ii) The reductive acetyl-CoA pathway (Wood-Ljungdahl pathway) is found in strictly anaerobic bacteria and archaea (Proteobacteria, Planctomycetes, Spirochaetes, and Euryarchaeota), some of which are methane-forming. A bifunctional enzyme, carbon monoxide dehydrogenase/acetyl-CoA synthase, catalyzes the reactions from CO2 to CO and from CO2 to a methyl group, and then to generate acetyl-CoA. (iii) The 3-hydroxypropionate bicycle is found in some green non-sulphur bacteria of the family Chloroflexaceae. In one complete turn of this bicycle, three molecules of bicarbonate are converted into one molecule of pyruvate. In addition, this bicycle provides the secondary benefit of useful intermediates for biosynthesis: acetyl-CoA, glyoxylate, and succinyl-CoA. (iv) The hydroxypropionate-hydroxybutyrate cycle is found in aerobic Crenarchaeota, Acidianus, Metallosphaera, and Sulfolobales. Some of the intermediates and the carboxylation reactions are the same as in the 3-hydroxypropionate bicycle. One complete turn of this cycle generates two molecules of acetyl-CoA, one of which is reutilized in the the cycle and the other is removed for cell material biosynthesis. (v) The dicarboxylate-hydroxybutyrate cycle was named after its intermediates: succinate (a kind of dicarboxylate) and hydroxybutyrate. This cycle has been found only in Ignicoccus hospitals, a strictly anaerobic hyperthermophilic archaea. Recent genome study suggests that this cycle may exist in Desulfurococcales (to which Ignicoccus belongs) and Thermoproteales (a taxon close to the origin of archaea). The first half of the cycle, from acetyl-CoA to succinate-CoA, corresponds to the reductive citric acid cycle and the latter half of the cycle, from succinate-CoA to two molecules of acetyl-CoA, corresponds to the hydroxypropionate-hydroxybutyrate cycle.

Phosphate acetyltransferase-acetate kinase pathway, acetyl-CoA => acetate (module M00579, complete in this genome)
Step 1: Acetyl-CoA <=> Acetyl phosphate. Acetyl-CoA + Orthophosphate <=> CoA + Acetyl phosphate (R00230, EC 2.3.1.8). Catalysed by phosphate acetyltransferase: HCD_06615.
Step 2: Acetyl phosphate <=> Acetate. ATP + Acetate <=> ADP + Acetyl phosphate (R00315, EC 2.7.2.1). Catalysed by acetate kinase: HCD_06610.

Reductive citrate cycle (Arnon-Buchanan cycle) (module M00173, partly present)
Step 1: Acetyl-CoA => Pyruvate. 2 Reduced ferredoxin + Acetyl-CoA + CO2 + 2 H+ <=> 2 Oxidized ferredoxin + Pyruvate + CoA (R01196, EC 1.2.7.1, 1.2.7.11). Catalysed by pyruvate ferredoxin oxidoreductase alpha subunit: porA (HCD_08010); pyruvate ferredoxin oxidoreductase beta subunit: HCD_08015; pyruvate ferredoxin oxidoreductase delta subunit: porD (HCD_08005); pyruvate ferredoxin oxidoreductase gamma subunit: HCD_08000; 2-oxoglutarate/2-oxoacid ferredoxin oxidoreductase subunit alpha: oorA (HCD_01305); 2-oxoglutarate/2-oxoacid ferredoxin oxidoreductase subunit beta: oorB (HCD_01300). Alternatively: Pyruvate + CoA + Oxidized flavodoxin <=> Acetyl-CoA + CO2 + Reduced flavodoxin (R10866, EC 1.2.8.1). Catalysed by pyruvate synthase (flavodoxin) subunit B: HCD_08015; pyruvate synthase (flavodoxin) subunit C: HCD_08000; pyruvate synthase (flavodoxin) subunit D: porD.
Step 2: Pyruvate => Phosphoenolpyruvate. ATP + Pyruvate + H2O <=> AMP + Phosphoenolpyruvate + Orthophosphate (R00199, EC 2.7.9.2). Catalysed by pyruvate, water dikinase: HCD_03390.
Step 3: Phosphoenolpyruvate => Oxaloacetate. Reaction R00345. No gene is listed for this step.
Step 4: Oxaloacetate => (S)-Malate. Reaction R00342. No gene is listed for this step.
Step 5: (S)-Malate <=> Fumarate. (S)-Malate <=> Fumarate + H2O (R01082, EC 4.2.1.2). Catalysed by fumarate hydratase, class II: fumC (HCD_04100).
Step 6: Fumarate <=> Succinate. Quinone + Succinate <=> Hydroquinone + Fumarate (R02164, EC 1.3.5.1). Catalysed by succinate dehydrogenase flavoprotein subunit: HCD_00305; succinate dehydrogenase iron-sulfur subunit: frdB (HCD_00310); succinate dehydrogenase subunit C: HCD_00300.
Step 7: Succinate => Succinyl-CoA. Reaction R00405. No gene is listed for this step.
Step 8: Succinyl-CoA => 2-Oxoglutarate. 2 Reduced ferredoxin + Succinyl-CoA + CO2 + 2 H+ <=> 2 Oxidized ferredoxin + 2-Oxoglutarate + CoA (R01197, EC 1.2.7.11, 1.2.7.3). Catalysed by 2-oxoglutarate/2-oxoacid ferredoxin oxidoreductase subunit alpha: oorA; 2-oxoglutarate/2-oxoacid ferredoxin oxidoreductase subunit beta: oorB; 2-oxoglutarate ferredoxin oxidoreductase subunit delta: oorD (HCD_01310); 2-oxoglutarate ferredoxin oxidoreductase subunit gamma: oorC (HCD_01295).
Step 9: 2-Oxoglutarate => Isocitrate. Isocitrate + NADP+ <=> 2-Oxoglutarate + CO2 + NADPH + H+ (R00267, EC 1.1.1.42). Catalysed by isocitrate dehydrogenase: HCD_00140.
Step 10: Isocitrate => cis-Aconitate. Isocitrate <=> cis-Aconitate + H2O (R01900, EC 4.2.1.3). Catalysed by aconitate hydratase 2 / 2-methylisocitrate dehydratase: HCD_06955.
Step 11: cis-Aconitate => Citrate. Citrate <=> cis-Aconitate + H2O (R01325, EC 4.2.1.3). Catalysed by aconitate hydratase 2 / 2-methylisocitrate dehydratase: HCD_06955.
Step 12: Citrate => (3S)-Citryl-CoA. Reaction R01322. No gene is listed for this step.
Step 13: (3S)-Citryl-CoA => Oxaloacetate + Acetyl-CoA. Reaction R00354. No gene is listed for this step.

Further reactions
Acetyl-CoA => Malonyl-CoA. ATP + Acetyl-CoA + HCO3- <=> ADP + Orthophosphate + Malonyl-CoA (R00742, EC 6.4.1.2). Catalysed by acetyl-CoA carboxylase, biotin carboxylase subunit: HCD_07495; acetyl-CoA carboxylase carboxyl transferase subunit alpha: HCD_01470; acetyl-CoA carboxylase carboxyl transferase subunit beta: HCD_02030; acetyl-CoA carboxylase biotin carboxyl carrier protein: HCD_07500.
CO2 => Formate. CO2 + Hydrogen <=> Formate (R12754, EC 1.17.98.5). Catalysed by formate dehydrogenase (hydrogenase) / hydrogen-dependent carbon dioxide reductase: HCD_05390.
10-Formyltetrahydrofolate => 5,10-Methenyltetrahydrofolate. 5,10-Methenyltetrahydrofolate + H2O <=> 10-Formyltetrahydrofolate + H+ (R01655, EC 3.5.4.9). Catalysed by methylenetetrahydrofolate dehydrogenase (NADP+) / methenyltetrahydrofolate cyclohydrolase: HCD_01375.
5,10-Methenyltetrahydrofolate => 5,10-Methylenetetrahydrofolate. 5,10-Methylenetetrahydrofolate + NADP+ <=> 5,10-Methenyltetrahydrofolate + NADPH (R01220, EC 1.5.1.5). Catalysed by methylenetetrahydrofolate dehydrogenase (NADP+) / methenyltetrahydrofolate cyclohydrolase: HCD_01375.

Modules complete in this genome
Phosphate acetyltransferase-acetate kinase pathway, acetyl-CoA => acetate (M00579)
